Pathway: Butanoate metabolism - Sphingomonas sp. LM7
KEGG pathway splm00650
Organism: Sphingomonas sp. LM7 (Prokaryotes > Bacteria > Alphaproteobacteria > Sphingomonas)
Projected from a reference pathway through KEGG orthologs, so not all of it need apply to this organism.
Class: Metabolism > Carbohydrate metabolism

Reactions
* Acetyl-CoA <=> Acetoacetyl-CoA. 2 Acetyl-CoA <=> CoA + Acetoacetyl-CoA (R00238, EC 2.3.1.16, 2.3.1.9). Catalysed by acetyl-CoA C-acetyltransferase: BXU08_02560, BXU08_17710, BXU08_08850, BXU08_14595.
* Acetoacetate <=> (R)-3-Hydroxybutanoate. (R)-3-Hydroxybutanoate + NAD+ <=> Acetoacetate + NADH + H+ (R01361, EC 1.1.1.30). Catalysed by 3-hydroxybutyrate dehydrogenase: BXU08_11785.
* Succinate semialdehyde => Succinate. Succinate semialdehyde + NAD+ + H2O <=> Succinate + NADH + H+ (R00713, EC 1.2.1.16). Catalysed by succinate-semialdehyde dehydrogenase / glutarate-semialdehyde dehydrogenase: BXU08_12995.
* Succinate semialdehyde => Succinate. Succinate semialdehyde + NADP+ + H2O <=> Succinate + NADPH + H+ (R00714, EC 1.2.1.16, 1.2.1.79). Catalysed by succinate-semialdehyde dehydrogenase / glutarate-semialdehyde dehydrogenase: BXU08_12995.
* Acetoacetate <=> Acetoacetyl-CoA. Succinyl-CoA + Acetoacetate <=> Succinate + Acetoacetyl-CoA (R00410, EC 2.8.3.5). Catalysed by 3-oxoacid CoA-transferase subunit A: BXU08_18900; 3-oxoacid CoA-transferase subunit B: BXU08_18915.
* Succinate <=> Fumarate. Quinone + Succinate <=> Hydroquinone + Fumarate (R02164, EC 1.3.5.1). Catalysed by succinate dehydrogenase flavoprotein subunit: BXU08_11315; succinate dehydrogenase iron-sulfur subunit: BXU08_17400; succinate dehydrogenase cytochrome b subunit: BXU08_11305; succinate dehydrogenase membrane anchor subunit: BXU08_11310.
* Pyruvate => (S)-2-Acetolactate. (S)-2-Acetolactate + CO2 <=> 2 Pyruvate (R00226, EC 2.2.1.6). Catalysed by acetolactate synthase I/II/III large subunit: BXU08_01270, BXU08_18365, BXU08_18895; acetolactate synthase I/III small subunit: BXU08_01265.
* Pyruvate => Acetyl-CoA. 2 Reduced ferredoxin + Acetyl-CoA + CO2 + 2 H+ <=> 2 Oxidized ferredoxin + Pyruvate + CoA (R01196, EC 1.2.7.11). Catalysed by 2-oxoglutarate/2-oxoacid ferredoxin oxidoreductase subunit alpha: BXU08_04990; 2-oxoglutarate/2-oxoacid ferredoxin oxidoreductase subunit beta: BXU08_04985.
* Crotonoyl-CoA <=> (S)-3-Hydroxybutanoyl-CoA. (S)-3-Hydroxybutanoyl-CoA <=> Crotonoyl-CoA + H2O (R03026, EC 4.2.1.17). Catalysed by enoyl-CoA hydratase: BXU08_18500.
* (S)-3-Hydroxybutanoyl-CoA <=> Acetoacetyl-CoA. (S)-3-Hydroxybutanoyl-CoA + NAD+ <=> Acetoacetyl-CoA + NADH + H+ (R01975, EC 1.1.1.35). Catalysed by 3-hydroxyacyl-CoA dehydrogenase: BXU08_04270.
* (S)-3-Hydroxybutanoyl-CoA <=> Acetoacetyl-CoA. (S)-3-Hydroxybutanoyl-CoA + NADP+ <=> Acetoacetyl-CoA + NADPH + H+ (R01976, EC 1.1.1.157). Catalysed by 3-hydroxybutyryl-CoA dehydrogenase: BXU08_15110.
* (R)-3-Hydroxybutanoyl-CoA <=> Acetoacetyl-CoA. (R)-3-Hydroxybutanoyl-CoA + NADP+ <=> Acetoacetyl-CoA + NADPH + H+ (R01977, EC 1.1.1.36). Catalysed by acetoacetyl-CoA reductase: BXU08_11105.
* (R)-3-Hydroxybutanoyl-CoA <=> Poly-beta-hydroxybutyrate. n (R)-3-Hydroxybutanoyl-CoA <=> Poly-beta-hydroxybutyrate + n CoA (R04254, EC 2.3.1.304). Catalysed by poly[(R)-3-hydroxyalkanoate] polymerase subunit PhaC: BXU08_11185, BXU08_17715.
* Poly-beta-hydroxybutyrate <=> (R)-3-((R)-3-Hydroxybutanoyloxy)butanoate. Poly-beta-hydroxybutyrate + H2O <=> Poly[(R)-3-hydroxybutanoate]x + (R)-3-((R)-3-Hydroxybutanoyloxy)butanoate (R05118, EC 3.1.1.75). Catalysed by poly(3-hydroxybutyrate) depolymerase: BXU08_08875.
